A KEGG organism pathway
Organism: Sulfolobus sp. S-194 (Prokaryotes > Archaea > Thermoproteota > Sulfolobus)
Derived from the reference map by orthology, which does not show that the pathway is active here.
Only part of this genome's gene assignments is listed here.

## Reactions
D-Ribose 5-phosphate + D-Glyceraldehyde 3-phosphate + L-Glutamine => Pyridoxal phosphate. D-Ribose 5-phosphate + D-Glyceraldehyde 3-phosphate + L-Glutamine <=> Pyridoxal phosphate + L-Glutamate + 3 H2O + Orthophosphate (R10089, EC 4.3.3.6). Catalysed by pyridoxal 5'-phosphate synthase pdxS subunit: pdxS (EWF20_09280); pyridoxal 5'-phosphate synthase pdxT subunit: pdxT (EWF20_09285).
O-Phospho-4-hydroxy-L-threonine => 4-Hydroxy-L-threonine. O-Phospho-4-hydroxy-L-threonine + H2O <=> 4-Hydroxy-L-threonine + Orthophosphate (R05086, EC 4.2.3.1). Catalysed by threonine synthase: EWF20_08385.

This pathway is Vitamin B6 metabolism - Sulfolobus sp. S-194.
KEGG pathway sull00750
Class: Metabolism > Metabolism of cofactors and vitamins

## Modules complete in this genome
Pyridoxal phosphate biosynthesis, R5P + glyceraldehyde-3P + glutamine => pyridoxal-P (M00916)
